AGORA2 Acinetobacter baumannii Ab44444: Fatty acid synthesis
Organism: Acinetobacter baumannii Ab44444
131 reactions and 27 genes.

reaction | equation | compartment | EC | gene rule | PMID
EAR10M11x: 10-methyl-trans-undec-2-enoyl-ACPNAD+ oxidoreductase (A-specific) | 10-methyl-trans-undec-2-enoyl-ACP + H+ + NADH -> 10-methyl-undecanoyl-ACP + NAD+ | cytosol | 1.3.1.9 | W9M_RS19075 | -
3OAS10M11: 10-methyl-undecanoyl-ACPmalonyl-[acyl-carrier-protein] C-acyltransferase (decarboxylating) | 10-methyl-undecanoyl-ACP + H+ + Malonyl-[acyl-carrier protein] -> 12-methyl-3-oxo-tridecanoyl-ACP + acyl carrier protein + CO2 | cytosol | 2.3.1.41 | unknown gene and W9M_RS18100 | -
3OAR12M13: 12-methyl-3-oxo-tridecanoyl-ACPNADP+ oxidoreductase | 12-methyl-3-oxo-tridecanoyl-ACP + H+ + NADPH <-> 12-methyl-3-hydroxy-tridecanoyl-ACP + NADP+ | cytosol | 1.1.1.100 | W9M_RS11125 or W9M_RS10340 or W9M_RS11060 or W9M_RS13345 or W9M_RS14375 | -
FAS140ACPrev: Fatty-acyl-ACP synthase (n-C14:0ACP), reversed | acyl carrier protein + CO2 + H2O + Myristoyl-ACP (n-C14:0ACP) + 2 NADP+ -> Dodecanoyl-ACP (n-C12:0ACP) + 3 H+ + Malonyl-[acyl-carrier protein] + 2 NADPH | cytosol | - | - | -
3OAS140: 3-oxoacyl-[acyl-carrier-protein] synthase (n-C14:0) | Dodecanoyl-ACP (n-C12:0ACP) + H+ + Malonyl-[acyl-carrier protein] -> 3-Oxotetradecanoyl-[acyl-carrier protein] + acyl carrier protein + CO2 | cytosol | 2.3.1.41 | (unknown gene and W9M_RS18100) or W9M_RS10550 | -
3OAR140: 3-oxoacyl-[acyl-carrier-protein] reductase (n-C14:0) | 3-Oxotetradecanoyl-[acyl-carrier protein] + H+ + NADPH <-> (R)-3-Hydroxytetradecanoyl-[acyl-carrier protein] + NADP+ | cytosol | 1.1.1.100 | W9M_RS11125 or W9M_RS11060 or W9M_RS10340 or W9M_RS14375 or W9M_RS13345 | -
3HAD140: 3-hydroxyacyl-[acyl-carrier-protein] dehydratase (n-C14:0) | (R)-3-Hydroxytetradecanoyl-[acyl-carrier protein] -> H2O + trans-Tetradec-2-enoyl-[acyl-carrier protein] | cytosol | 4.2.1.59 | - | -
EAR140x: enoyl-[acyl-carrier-protein] reductase (NADH) (n-C14:0) | H+ + NADH + trans-Tetradec-2-enoyl-[acyl-carrier protein] -> Myristoyl-ACP (n-C14:0ACP) + NAD+ | cytosol | 1.3.1.9 | W9M_RS19075 | -
3OAS160: 3-oxoacyl-[acyl-carrier-protein] synthase (n-C16:0) | H+ + Malonyl-[acyl-carrier protein] + Myristoyl-ACP (n-C14:0ACP) -> 3-Oxohexadecanoyl-[acyl-carrier protein] + acyl carrier protein + CO2 | cytosol | 2.3.1.41 | (W9M_RS18100 and unknown gene) or W9M_RS10550 | -
3OAR160: 3-oxoacyl-[acyl-carrier-protein] reductase (n-C16:0) | 3-Oxohexadecanoyl-[acyl-carrier protein] + H+ + NADPH <-> R-3-hydroxypalmitoyl-[acyl-carrier protein] + NADP+ | cytosol | 1.1.1.100 | W9M_RS11125 or W9M_RS11060 or W9M_RS10340 or W9M_RS13345 or W9M_RS14375 | -
3OAS100: 3-oxoacyl-[acyl-carrier-protein] synthase (n-C10:0) | H+ + Malonyl-[acyl-carrier protein] + Octanoyl-ACP (n-C8:0ACP) -> 3-Oxodecanoyl-[acyl-carrier protein] + acyl carrier protein + CO2 | cytosol | 2.3.1.41 | (W9M_RS18100 and unknown gene) or W9M_RS10550 | -
3OAR100: 3-oxoacyl-[acyl-carrier-protein] reductase (n-C10:0) | 3-Oxodecanoyl-[acyl-carrier protein] + H+ + NADPH <-> (R)-3-Hydroxydecanoyl-[acyl-carrier protein] + NADP+ | cytosol | 1.1.1.100 | W9M_RS13345 or W9M_RS14375 or W9M_RS11125 or W9M_RS11060 or W9M_RS10340 | -
3HAD100: 3-hydroxyacyl-[acyl-carrier-protein] dehydratase (n-C10:0) | (R)-3-Hydroxydecanoyl-[acyl-carrier protein] -> H2O + trans-Dec-2-enoyl-[acyl-carrier protein] | cytosol | 4.2.1.59 | - | -
EAR100x: enoyl-[acyl-carrier-protein] reductase (NADH) (n-C10:0) | H+ + NADH + trans-Dec-2-enoyl-[acyl-carrier protein] -> Decanoyl-ACP (n-C10:0ACP) + NAD+ | cytosol | 1.3.1.9 | W9M_RS19075 | -
3OAS120: 3-oxoacyl-[acyl-carrier-protein] synthase (n-C12:0) | Decanoyl-ACP (n-C10:0ACP) + H+ + Malonyl-[acyl-carrier protein] -> 3-Oxododecanoyl-[acyl-carrier protein] + acyl carrier protein + CO2 | cytosol | 2.3.1.41 | (W9M_RS18100 and unknown gene) or W9M_RS10550 | -
3OAR120: 3-oxoacyl-[acyl-carrier-protein] reductase (n-C12:0) | 3-Oxododecanoyl-[acyl-carrier protein] + H+ + NADPH <-> (R)-3-Hydroxydodecanoyl-[acyl-carrier protein] + NADP+ | cytosol | 1.1.1.100 | W9M_RS14375 or W9M_RS13345 or W9M_RS11060 or W9M_RS11125 or W9M_RS10340 | -
3HAD120: 3-hydroxyacyl-[acyl-carrier-protein] dehydratase (n-C12:0) | (R)-3-Hydroxydodecanoyl-[acyl-carrier protein] -> H2O + trans-Dodec-2-enoyl-[acyl-carrier protein] | cytosol | 4.2.1.59 | - | -
EAR120x: enoyl-[acyl-carrier-protein] reductase (NADH) (n-C12:0) | H+ + NADH + trans-Dodec-2-enoyl-[acyl-carrier protein] -> Dodecanoyl-ACP (n-C12:0ACP) + NAD+ | cytosol | 1.3.1.9 | W9M_RS19075 | -
3OAS10M12: 10-methyl-dodecanoyl-ACPmalonyl-[acyl-carrier-protein] C-acyltransferase (decarboxylating) | 10-methyl-dodecanoyl-ACP + H+ + Malonyl-[acyl-carrier protein] -> 12-methyl-3-oxo-tetra-decanoyl-ACP + acyl carrier protein + CO2 | cytosol | 2.3.1.41 | W9M_RS18100 and unknown gene | -
3OAR12M14: 12-methyl-3-oxo-tetra-decanoyl-ACPNADP+ oxidoreductase | 12-methyl-3-oxo-tetra-decanoyl-ACP + H+ + NADPH <-> 12-methyl-3-hydroxy-tetra-decanoyl-ACP + NADP+ | cytosol | 1.1.1.100 | W9M_RS10340 or W9M_RS11125 or W9M_RS11060 or W9M_RS14375 or W9M_RS13345 | -
3HAD12M14: 12-methyl-3-hydroxy-tetra-decanoyl-ACP hydro-lyase | 12-methyl-3-hydroxy-tetra-decanoyl-ACP -> 12-methyl-trans-tetra-dec-2-enoyl-ACP + H2O | cytosol | 4.2.1.59 | - | -
EAR12M14x: 12-methyl-trans-tetra-dec-2-enoyl-ACPNAD+ oxidoreductase (A-specific) | 12-methyl-trans-tetra-dec-2-enoyl-ACP + H+ + NADH -> 12-methyl-tetra-decanoyl-ACP + NAD+ | cytosol | 1.3.1.9 | W9M_RS19075 | -
3OAS12M14: 12-methyl-tetra-decanoyl-ACPmalonyl-[acyl-carrier-protein] C-acyltransferase (decarboxylating) | 12-methyl-tetra-decanoyl-ACP + H+ + Malonyl-[acyl-carrier protein] -> 14-methyl-3-oxo-hexa-decanoyl-ACP + acyl carrier protein + CO2 | cytosol | 2.3.1.41 | W9M_RS18100 and unknown gene | -
3OAR14M16: 14-methyl-3-oxo-hexa-decanoyl-ACPNADP+ oxidoreductase | 14-methyl-3-oxo-hexa-decanoyl-ACP + H+ + NADPH <-> 14-methyl-3-hydroxy-hexa-decanoyl-ACP + NADP+ | cytosol | 1.1.1.100 | W9M_RS10340 or W9M_RS11125 or W9M_RS11060 or W9M_RS13345 or W9M_RS14375 | -
3HAD14M16: 14-methyl-3-hydroxy-hexa-decanoyl-ACP hydro-lyase | 14-methyl-3-hydroxy-hexa-decanoyl-ACP -> 14-methyl-trans-hexa-dec-2-enoyl-ACP + H2O | cytosol | 4.2.1.59 | - | -
EAR14M16x: 14-methyl-trans-hexa-dec-2-enoyl-ACPNAD+ oxidoreductase (A-specific) | 14-methyl-trans-hexa-dec-2-enoyl-ACP + H+ + NADH -> 14-methyl-hexa-decanoyl-ACP + NAD+ | cytosol | 1.3.1.9 | W9M_RS19075 | -
3OAS11M12: 11-methyl-dodecanoyl-ACPmalonyl-[acyl-carrier-protein] C-acyltransferase (decarboxylating) | 11-methyl-dodecanoyl-ACP + H+ + Malonyl-[acyl-carrier protein] -> 13-methyl-3-oxo-tetra-decanoyl-ACP + acyl carrier protein + CO2 | cytosol | 2.3.1.41 | unknown gene and W9M_RS18100 | -
3OAR13M14: 13-methyl-3-oxo-tetra-decanoyl-ACPNADP+ oxidoreductase | 13-methyl-3-oxo-tetra-decanoyl-ACP + H+ + NADPH <-> 13-methyl-3-hydroxy-tetra-decanoyl-ACP + NADP+ | cytosol | 1.1.1.100 | W9M_RS14375 or W9M_RS13345 or W9M_RS10340 or W9M_RS11125 or W9M_RS11060 | -
3HAD13M14: 13-methyl-3-hydroxy-tetra-decanoyl-ACP hydro-lyase | 13-methyl-3-hydroxy-tetra-decanoyl-ACP -> 13-methyl-trans-tetra-dec-2-enoyl-ACP + H2O | cytosol | 4.2.1.59 | - | -
EAR13M14x: 13-methyl-trans-tetra-dec-2-enoyl-ACPNAD+ oxidoreductase (A-specific) | 13-methyl-trans-tetra-dec-2-enoyl-ACP + H+ + NADH -> 13-methyl-tetra-decanoyl-ACP + NAD+ | cytosol | 1.3.1.9 | W9M_RS19075 | -
3OAS13M14: 13-methyl-tetra-decanoyl-ACPmalonyl-[acyl-carrier-protein] C-acyltransferase (decarboxylating) | 13-methyl-tetra-decanoyl-ACP + H+ + Malonyl-[acyl-carrier protein] -> 15-methyl-3-oxo-hexa-decanoyl-ACP + acyl carrier protein + CO2 | cytosol | 2.3.1.41 | unknown gene and W9M_RS18100 | -
3OAR15M16: 15-methyl-3-oxo-hexa-decanoyl-ACPNADP+ oxidoreductase | 15-methyl-3-oxo-hexa-decanoyl-ACP + H+ + NADPH <-> 15-methyl-3-hydroxy-hexa-decanoyl-ACP + NADP+ | cytosol | 1.1.1.100 | W9M_RS13345 or W9M_RS14375 or W9M_RS11125 or W9M_RS11060 or W9M_RS10340 | -
3HAD15M16: 15-methyl-3-hydroxy-hexa-decanoyl-ACP hydro-lyase | 15-methyl-3-hydroxy-hexa-decanoyl-ACP -> 15-methyl-trans-hexa-dec-2-enoyl-ACP + H2O | cytosol | 4.2.1.59 | - | -
EAR15M16x: 15-methyl-trans-hexa-dec-2-enoyl-ACPNAD+ oxidoreductase (A-specific) | 15-methyl-trans-hexa-dec-2-enoyl-ACP + H+ + NADH -> 15-methyl-hexa-decanoyl-ACP + NAD+ | cytosol | 1.3.1.9 | W9M_RS19075 | -
3OAS12M13: 12-methyl-tridecanoyl-ACPmalonyl-[acyl-carrier-protein] C-acyltransferase (decarboxylating) | 12-methyl-tridecanoyl-ACP + H+ + Malonyl-[acyl-carrier protein] -> 14-methyl-3-oxo-pentadecanoyl-ACP + acyl carrier protein + CO2 | cytosol | 2.3.1.41 | W9M_RS18100 and unknown gene | -
3OAR14M15: 14-methyl-3-oxo-pentadecanoyl-ACPNADP+ oxidoreductase | 14-methyl-3-oxo-pentadecanoyl-ACP + H+ + NADPH <-> 14-methyl-3-hydroxy-pentadecanoyl-ACP + NADP+ | cytosol | 1.1.1.100 | W9M_RS14375 or W9M_RS13345 or W9M_RS11060 or W9M_RS11125 or W9M_RS10340 | -
3OAS180: 3-oxoacyl-[acyl-carrier-protein] synthase (n-C18:0) | H+ + Malonyl-[acyl-carrier protein] + Palmitoyl-ACP (n-C16:0ACP) -> 3-Oxooctadecanoyl-[acyl-carrier protein] + acyl carrier protein + CO2 | cytosol | 2.3.1.41 | W9M_RS18100 and unknown gene | -
3OAR180: 3-oxoacyl-[acyl-carrier-protein] reductase (n-C18:0) | 3-Oxooctadecanoyl-[acyl-carrier protein] + H+ + NADPH <-> (R)-3-Hydroxyoctadecanoyl-[acyl-carrier protein] + NADP+ | cytosol | 1.1.1.100 | W9M_RS11125 or W9M_RS11060 or W9M_RS10340 or W9M_RS13345 or W9M_RS14375 | -
3HAD180: 3-hydroxyacyl-[acyl-carrier-protein] dehydratase (n-C18:0) | (R)-3-Hydroxyoctadecanoyl-[acyl-carrier protein] -> H2O + trans-octadec-2-enoyl-[acyl-carrier protein] | cytosol | 4.2.1.59 | - | -
EAR180x: enoyl-[acyl-carrier-protein] reductase (NADH) (n-C18:0) | H+ + NADH + trans-octadec-2-enoyl-[acyl-carrier protein] -> NAD+ + Octadecanoyl-ACP (n-C18:0ACP) | cytosol | 1.3.1.9 | W9M_RS19075 | -
3OAS2M3: 2-methylpropionyl-ACPmalonyl-[acyl-carrier-protein] C-acyltransferase (decarboxylating) | 2-methylpropionyl-ACP,isobutyryl-ACP + H+ + Malonyl-[acyl-carrier protein] -> 4-methyl-3-oxo-pentanoyl-ACP + acyl carrier protein + CO2 | cytosol | 2.3.1.41 | W9M_RS18100 and unknown gene | -
3OAR4M5: 4-methyl-3-oxo-pentanoyl-ACPNADP+ oxidoreductase | 4-methyl-3-oxo-pentanoyl-ACP + H+ + NADPH <-> 4-methyl-3-hydroxy-pentanoyl-ACP + NADP+ | cytosol | 1.1.1.100 | W9M_RS11125 or W9M_RS11060 or W9M_RS10340 or W9M_RS14375 or W9M_RS13345 | -
3OAS3M4: 3-methylbutanoyl-ACPmalonyl-[acyl-carrier-protein] C-acyltransferase (decarboxylating) | 3-methylbutanoyl-ACP,isovaleryl-ACP + H+ + Malonyl-[acyl-carrier protein] -> 5-methyl-3-oxo-hexanoyl-ACP + acyl carrier protein + CO2 | cytosol | 2.3.1.41 | W9M_RS18100 and unknown gene | -
3OAR5M6: 5-methyl-3-oxo-hexanoyl-ACPNADP+ oxidoreductase | 5-methyl-3-oxo-hexanoyl-ACP + H+ + NADPH <-> 5-methyl-3-hydroxy-hexanoyl-ACP + NADP+ | cytosol | 1.1.1.100 | W9M_RS14375 or W9M_RS13345 or W9M_RS11125 or W9M_RS10340 or W9M_RS11060 | -
3HAD5M6: 5-methyl-3-hydroxy-hexanoyl-ACP hydro-lyase | 5-methyl-3-hydroxy-hexanoyl-ACP -> 5-methyl-trans-hex-2-enoyl-ACP + H2O | cytosol | 4.2.1.59 | - | -
EAR5M6x: 5-methyl-trans-hex-2-enoyl-ACPNAD+ oxidoreductase (A-specific) | 5-methyl-trans-hex-2-enoyl-ACP + H+ + NADH -> 5-methyl-hexanoyl-ACP + NAD+ | cytosol | 1.3.1.9 | W9M_RS19075 | -
3OAS5M6: 5-methyl-hexanoyl-ACPmalonyl-[acyl-carrier-protein] C-acyltransferase (decarboxylating) | 5-methyl-hexanoyl-ACP + H+ + Malonyl-[acyl-carrier protein] -> 7-methyl-3-oxo-octanoyl-ACP + acyl carrier protein + CO2 | cytosol | 2.3.1.41 | unknown gene and W9M_RS18100 | -
3OAR7M8: 7-methyl-3-oxo-octanoyl-ACPNADP+ oxidoreductase | 7-methyl-3-oxo-octanoyl-ACP + H+ + NADPH <-> 7-methyl-3-hydroxy-octanoyl-ACP + NADP+ | cytosol | 1.1.1.100 | W9M_RS13345 or W9M_RS14375 or W9M_RS11125 or W9M_RS11060 or W9M_RS10340 | -
3HAD7M8: 7-methyl-3-hydroxy-octanoyl-ACP hydro-lyase | 7-methyl-3-hydroxy-octanoyl-ACP -> 7-methyl-trans-oct-2-enoyl-ACP + H2O | cytosol | 4.2.1.59 | - | -
EAR7M8x: 7-methyl-trans-oct-2-enoyl-ACPNAD+ oxidoreductase (A-specific) | 7-methyl-trans-oct-2-enoyl-ACP + H+ + NADH -> 7-methyl-octanoyl-ACP + NAD+ | cytosol | 1.3.1.9 | W9M_RS19075 | -
3OAS7M8: 7-methyl-octanoyl-ACPmalonyl-[acyl-carrier-protein] C-acyltransferase (decarboxylating) | 7-methyl-octanoyl-ACP + H+ + Malonyl-[acyl-carrier protein] -> 9-methyl-3-oxo-decanoyl-ACP + acyl carrier protein + CO2 | cytosol | 2.3.1.41 | unknown gene and W9M_RS18100 | -
3OAR9M10: 9-methyl-3-oxo-decanoyl-ACPNADP+ oxidoreductase | 9-methyl-3-oxo-decanoyl-ACP + H+ + NADPH <-> 9-methyl-3-hydroxy-decanoyl-ACP + NADP+ | cytosol | 1.1.1.100 | W9M_RS11125 or W9M_RS11060 or W9M_RS10340 or W9M_RS13345 or W9M_RS14375 | -
3HAD9M10: 9-methyl-3-hydroxy-decanoyl-ACP hydro-lyase | 9-methyl-3-hydroxy-decanoyl-ACP -> 9-methyl-trans-dec-2-enoyl-ACP + H2O | cytosol | 4.2.1.59 | - | -
EAR9M10x: 9-methyl-trans-dec-2-enoyl-ACPNAD+ oxidoreductase (A-specific) | 9-methyl-trans-dec-2-enoyl-ACP + H+ + NADH -> 9-methyl-decanoyl-ACP + NAD+ | cytosol | 1.3.1.9 | W9M_RS19075 | -
3OAS9M10: 9-methyl-decanoyl-ACPmalonyl-[acyl-carrier-protein] C-acyltransferase (decarboxylating) | 9-methyl-decanoyl-ACP + H+ + Malonyl-[acyl-carrier protein] -> 11-methyl-3-oxo-dodecanoyl-ACP + acyl carrier protein + CO2 | cytosol | 2.3.1.41 | W9M_RS18100 and unknown gene | -
3OAR11M12: 11-methyl-3-oxo-dodecanoyl-ACPNADP+ oxidoreductase | 11-methyl-3-oxo-dodecanoyl-ACP + H+ + NADPH <-> 11-methyl-3-hydroxy-dodecanoyl-ACP + NADP+ | cytosol | 1.1.1.100 | W9M_RS11125 or W9M_RS10340 or W9M_RS11060 or W9M_RS14375 or W9M_RS13345 | -
3HAD11M12: 11-methyl-3-hydroxy-dodecanoyl-ACP hydro-lyase | 11-methyl-3-hydroxy-dodecanoyl-ACP -> 11-methyl-trans-dodec-2-enoyl-ACP + H2O | cytosol | 4.2.1.59 | - | -
EAR11M12x: 11-methyl-trans-dodec-2-enoyl-ACPNAD+ oxidoreductase (A-specific) | 11-methyl-trans-dodec-2-enoyl-ACP + H+ + NADH -> 11-methyl-dodecanoyl-ACP + NAD+ | cytosol | 1.3.1.9 | W9M_RS19075 | -
3OAS4M3O6: 4-methyl-3-oxo-hexanoyl-ACPmalonyl-[acyl-carrier-protein] C-acyltransferase (decarboxylating) | 2-methylbutanoyl-ACP,2-methylbutyryl-ACP + H+ + Malonyl-[acyl-carrier protein] -> 4-methyl-3-oxo-hexanoyl-ACP + acyl carrier protein + CO2 | cytosol | 2.3.1.41 | unknown gene and W9M_RS18100 | -
3OAR4M6: 4-methyl-3-oxo-hexanoyl-ACPNADP+ oxidoreductase | 4-methyl-3-oxo-hexanoyl-ACP + H+ + NADPH <-> 4-methyl-3-hydroxy-hexanoyl-ACP + NADP+ | cytosol | 1.1.1.100 | W9M_RS14375 or W9M_RS13345 or W9M_RS10340 or W9M_RS11125 or W9M_RS11060 | -
3HAD4M6: 4-methyl-3-hydroxy-hexanoyl-ACP hydro-lyase | 4-methyl-3-hydroxy-hexanoyl-ACP -> 4-methyl-trans-hex-2-enoyl-ACP + H2O | cytosol | 4.2.1.59 | - | -
EAR4M6x: 4-methyl-trans-hex-2-enoyl-ACPNAD+ oxidoreductase (A-specific) | 4-methyl-trans-hex-2-enoyl-ACP + H+ + NADH -> 4-methyl-hexanoyl-ACP + NAD+ | cytosol | 1.3.1.9 | W9M_RS19075 | -
3OAS4M6: 4-methyl-hexanoyl-ACPmalonyl-[acyl-carrier-protein] C-acyltransferase (decarboxylating) | 4-methyl-hexanoyl-ACP + H+ + Malonyl-[acyl-carrier protein] -> 6-methyl-3-oxo-octanoyl-ACP + acyl carrier protein + CO2 | cytosol | 2.3.1.41 | unknown gene and W9M_RS18100 | -
3OAR6M8: 6-methyl-3-oxo-octanoyl-ACPNADP+ oxidoreductase | 6-methyl-3-oxo-octanoyl-ACP + H+ + NADPH <-> 6-methyl-3-hydroxy-octanoyl-ACP + NADP+ | cytosol | 1.1.1.100 | W9M_RS14375 or W9M_RS13345 or W9M_RS11060 or W9M_RS11125 or W9M_RS10340 | -
3HAD6M8: 6-methyl-3-hydroxy-octanoyl-ACP hydro-lyase | 6-methyl-3-hydroxy-octanoyl-ACP -> 6-methyl-trans-oct-2-enoyl-ACP + H2O | cytosol | 4.2.1.59 | - | -
EAR6M8x: 6-methyl-trans-oct-2-enoyl-ACPNAD+ oxidoreductase (A-specific) | 6-methyl-trans-oct-2-enoyl-ACP + H+ + NADH -> 6-methyl-octanoyl-ACP + NAD+ | cytosol | 1.3.1.9 | W9M_RS19075 | -
3OAS6M8: 6-methyl-octanoyl-ACPmalonyl-[acyl-carrier-protein] C-acyltransferase (decarboxylating) | 6-methyl-octanoyl-ACP + H+ + Malonyl-[acyl-carrier protein] -> 8-methyl-3-oxo-decanoyl-ACP + acyl carrier protein + CO2 | cytosol | 2.3.1.41 | W9M_RS18100 and unknown gene | -
3OAR8M10: 8-methyl-3-oxo-decanoyl-ACPNADP+ oxidoreductase | 8-methyl-3-oxo-decanoyl-ACP + H+ + NADPH <-> 8-methyl-3-hydroxy-decanoyl-ACP + NADP+ | cytosol | 1.1.1.100 | W9M_RS13345 or W9M_RS14375 or W9M_RS11125 or W9M_RS10340 or W9M_RS11060 | -
3HAD8M10: 8-methyl-3-hydroxy-decanoyl-ACP hydro-lyase | 8-methyl-3-hydroxy-decanoyl-ACP -> 8-methyl-trans-dec-2-enoyl-ACP + H2O | cytosol | 4.2.1.59 | - | -
EAR8M10x: 8-methyl-trans-dec-2-enoyl-ACPNAD+ oxidoreductase (A-specific) | 8-methyl-trans-dec-2-enoyl-ACP + H+ + NADH -> 8-methyl-decanoyl-ACP + NAD+ | cytosol | 1.3.1.9 | W9M_RS19075 | -
3OAS8M10: 8-methyl-decanoyl-ACPmalonyl-[acyl-carrier-protein] C-acyltransferase (decarboxylating) | 8-methyl-decanoyl-ACP + H+ + Malonyl-[acyl-carrier protein] -> 10-methyl-3-oxo-dodecanoyl-ACP + acyl carrier protein + CO2 | cytosol | 2.3.1.41 | unknown gene and W9M_RS18100 | -
3OAR10M12: 10-methyl-3-oxo-dodecanoyl-ACPNADP+ oxidoreductase | 10-methyl-3-oxo-dodecanoyl-ACP + H+ + NADPH <-> 10-methyl-3-hydroxy-dodecanoyl-ACP + NADP+ | cytosol | 1.1.1.100 | W9M_RS11125 or W9M_RS11060 or W9M_RS10340 or W9M_RS14375 or W9M_RS13345 | -
3HAD10M12: 10-methyl-3-hydroxy-dodecanoyl-ACP hydro-lyase | 10-methyl-3-hydroxy-dodecanoyl-ACP -> 10-methyl-trans-dodec-2-enoyl-ACP + H2O | cytosol | 4.2.1.59 | - | -
EAR10M12x: 10-methyl-trans-dodec-2-enoyl-ACPNAD+ oxidoreductase (A-specific) | 10-methyl-trans-dodec-2-enoyl-ACP + H+ + NADH -> 10-methyl-dodecanoyl-ACP + NAD+ | cytosol | 1.3.1.9 | W9M_RS19075 | -
3OAS4M5: 4-methyl-pentanoyl-ACPmalonyl-[acyl-carrier-protein] C-acyltransferase (decarboxylating) | 4-methyl-pentanoyl-ACP + H+ + Malonyl-[acyl-carrier protein] -> 6-methyl-3-oxo-heptanoyl-ACP + acyl carrier protein + CO2 | cytosol | 2.3.1.41 | unknown gene and W9M_RS18100 | -
3OAR6M7: 6-methyl-3-oxo-heptanoyl-ACPNADP+ oxidoreductase | 6-methyl-3-oxo-heptanoyl-ACP + H+ + NADPH <-> 6-methyl-3-hydroxy-heptanoyl-ACP + NADP+ | cytosol | 1.1.1.100 | W9M_RS13345 or W9M_RS14375 or W9M_RS11060 or W9M_RS11125 or W9M_RS10340 | -
3OAS60: 3-oxoacyl-[acyl-carrier-protein] synthase (n-C6:0) | Butyryl-ACP (n-C4:0ACP) + H+ + Malonyl-[acyl-carrier protein] -> 3-Oxohexanoyl-[acyl-carrier protein] + acyl carrier protein + CO2 | cytosol | 2.3.1.41 | (W9M_RS18100 and unknown gene) or W9M_RS10550 | -
3OAR60: 3-oxoacyl-[acyl-carrier-protein] reductase (n-C6:0) | 3-Oxohexanoyl-[acyl-carrier protein] + H+ + NADPH <-> (R)-3-Hydroxyhexanoyl-[acyl-carrier protein] + NADP+ | cytosol | 1.1.1.100 | W9M_RS11125 or W9M_RS10340 or W9M_RS11060 or W9M_RS14375 or W9M_RS13345 | -
3HAD60: 3-hydroxyacyl-[acyl-carrier-protein] dehydratase (n-C6:0) | (R)-3-Hydroxyhexanoyl-[acyl-carrier protein] -> H2O + trans-Hex-2-enoyl-[acyl-carrier protein] | cytosol | 4.2.1.59 | - | -
EAR60x: enoyl-[acyl-carrier-protein] reductase (NADH) (n-C6:0) | H+ + NADH + trans-Hex-2-enoyl-[acyl-carrier protein] -> Hexanoyl-ACP (n-C6:0ACP) + NAD+ | cytosol | 1.3.1.9 | W9M_RS19075 | -
3OAS80: 3-oxoacyl-[acyl-carrier-protein] synthase (n-C8:0) | H+ + Hexanoyl-ACP (n-C6:0ACP) + Malonyl-[acyl-carrier protein] -> 3-Oxooctanoyl-[acyl-carrier protein] + acyl carrier protein + CO2 | cytosol | 2.3.1.41 | (unknown gene and W9M_RS18100) or W9M_RS10550 | -
3OAR80: 3-oxoacyl-[acyl-carrier-protein] reductase (n-C8:0) | 3-Oxooctanoyl-[acyl-carrier protein] + H+ + NADPH <-> (R)-3-Hydroxyoctanoyl-[acyl-carrier protein] + NADP+ | cytosol | 1.1.1.100 | W9M_RS11125 or W9M_RS11060 or W9M_RS10340 or W9M_RS14375 or W9M_RS13345 | -
3HAD80: 3-hydroxyacyl-[acyl-carrier-protein] dehydratase (n-C8:0) | (R)-3-Hydroxyoctanoyl-[acyl-carrier protein] -> H2O + trans-Oct-2-enoyl-[acyl-carrier protein] | cytosol | 4.2.1.59 | - | -
EAR80x: enoyl-[acyl-carrier-protein] reductase (NADH) (n-C8:0) | H+ + NADH + trans-Oct-2-enoyl-[acyl-carrier protein] -> NAD+ + Octanoyl-ACP (n-C8:0ACP) | cytosol | 1.3.1.9 | W9M_RS19075 | -
3OAS6M7: 6-methyl-heptanoyl-ACPmalonyl-[acyl-carrier-protein] C-acyltransferase (decarboxylating) | 6-methyl-heptanoyl-ACP + H+ + Malonyl-[acyl-carrier protein] -> 8-methyl-3-oxo-nonanoyl-ACP + acyl carrier protein + CO2 | cytosol | 2.3.1.41 | unknown gene and W9M_RS18100 | -
3OAR8M9: 8-methyl-3-oxo-nonanoyl-ACPNADP+ oxidoreductase | 8-methyl-3-oxo-nonanoyl-ACP + H+ + NADPH <-> 8-methyl-3-hydroxy-nonanoyl-ACP + NADP+ | cytosol | 1.1.1.100 | W9M_RS13345 or W9M_RS14375 or W9M_RS11125 or W9M_RS10340 or W9M_RS11060 | -
3OAS8M9: 8-methyl-nonanoyl-ACPmalonyl-[acyl-carrier-protein] C-acyltransferase (decarboxylating) | 8-methyl-nonanoyl-ACP + H+ + Malonyl-[acyl-carrier protein] -> 10-methyl-3-oxo-undecanoyl-ACP + acyl carrier protein + CO2 | cytosol | 2.3.1.41 | W9M_RS18100 and unknown gene | -
3OAR10M11: 10-methyl-3-oxo-undecanoyl-ACPNADP+ oxidoreductase | 10-methyl-3-oxo-undecanoyl-ACP + H+ + NADPH <-> 10-methyl-3-hydroxy-undecanoyl-ACP + NADP+ | cytosol | 1.1.1.100 | W9M_RS13345 or W9M_RS14375 or W9M_RS10340 or W9M_RS11125 or W9M_RS11060 | -
KAS14: beta-ketoacyl-ACP synthase | Acetyl-ACP + H+ + Malonyl-[acyl-carrier protein] -> acyl carrier protein + Acetoacetyl-ACP + CO2 | cytosol | 2.3.1.41 | (W9M_RS18100 and unknown gene) or W9M_RS10550 | -
3OAR40: 3-oxoacyl-[acyl-carrier-protein] reductase (n-C4:0) | Acetoacetyl-ACP + H+ + NADPH <-> (3R)-3-Hydroxyacyl-[acyl-carrier protein] + NADP+ | cytosol | 1.1.1.100 | W9M_RS13345 or W9M_RS14375 or W9M_RS10340 or W9M_RS11125 or W9M_RS11060 | -
3HAD40: 3-hydroxyacyl-[acyl-carrier-protein] dehydratase (n-C4:0) | (3R)-3-Hydroxyacyl-[acyl-carrier protein] -> But-2-enoyl-[acyl-carrier protein] + H2O | cytosol | 4.2.1.59 | - | -
EAR40x: enoyl-[acyl-carrier-protein] reductase (NADH) (n-C4:0) | But-2-enoyl-[acyl-carrier protein] + H+ + NADH -> Butyryl-ACP (n-C4:0ACP) + NAD+ | cytosol | 1.3.1.9 | W9M_RS19075 | -
EAR12M13x: 12-methyl-trans-tridec-2-enoyl-ACPNAD+ oxidoreductase (A-specific) | 12-methyl-trans-tridec-2-enoyl-ACP + H+ + NADH -> 12-methyl-tridecanoyl-ACP + NAD+ | cytosol | 1.3.1.9 | W9M_RS19075 | -
EAR14M15x: 14-methyl-trans-pentadec-2-enoyl-ACPNAD+ oxidoreductase (A-specific) | 14-methyl-trans-pentadec-2-enoyl-ACP + H+ + NADH -> 14-methyl-pentadecanoyl-ACP + NAD+ | cytosol | 1.3.1.9 | W9M_RS19075 | -
EAR160x: enoyl-[acyl-carrier-protein] reductase (NADH) (n-C16:0) | H+ + NADH + trans-Hexadec-2-enoyl-[acyl-carrier protein] -> NAD+ + Palmitoyl-ACP (n-C16:0ACP) | cytosol | 1.3.1.9 | W9M_RS19075 | -
EAR4M5x: 4-methyl-trans-pent-2-enoyl-ACPNAD+ oxidoreductase (A-specific) | 4-methyl-trans-pent-2-enoyl-ACP + H+ + NADH -> 4-methyl-pentanoyl-ACP + NAD+ | cytosol | 1.3.1.9 | W9M_RS19075 | -
EAR6M7x: 6-methyl-trans-hept-2-enoyl-ACPNAD+ oxidoreductase (A-specific) | 6-methyl-trans-hept-2-enoyl-ACP + H+ + NADH -> 6-methyl-heptanoyl-ACP + NAD+ | cytosol | 1.3.1.9 | W9M_RS19075 | -
EAR8M9x: 8-methyl-trans-non-2-enoyl-ACPNAD+ oxidoreductase (A-specific) | 8-methyl-trans-non-2-enoyl-ACP + H+ + NADH -> 8-methyl-nonanoyl-ACP + NAD+ | cytosol | 1.3.1.9 | W9M_RS19075 | -
ECOAH12: 3-hydroxyacyl-CoA dehydratase (3-hydroxyisobutyryl-CoA) | 2-Methylprop-2-enoyl-CoA + H2O -> (S)-3-Hydroxyisobutyryl-CoA | cytosol | 4.2.1.17 | W9M_RS21495 or W9M_RS18900 or W9M_RS17125 or W9M_RS08300 or W9M_RS20210 or W9M_RS10995 | -
ECOAH9: 2-Methylprop-2-enoyl-CoA (2-Methylbut-2-enoyl-CoA) | 2-methylcrotonoyl-CoA(4-) + H2O <-> (2S,3S)-3-hydroxy-2-methylbutanoyl-CoA(4-) | cytosol | 4.2.1.17 | (W9M_RS10995 or W9M_RS20210 or W9M_RS17125 or W9M_RS08300 or W9M_RS18900 or W9M_RS21495) or W9M_RS06925 | -
HACD9: 3-hydroxyacyl-CoA dehydrogenase (2-Methylacetoacetyl-CoA) | (2S,3S)-3-hydroxy-2-methylbutanoyl-CoA(4-) + NAD+ <-> 2-methylacetoacetyl-CoA(4-) + H+ + NADH | cytosol | 1.1.1.35 | W9M_RS06925 and (W9M_RS12875 or W9M_RS06925 or W9M_RS20210 or W9M_RS17100 or W9M_RS17775) | -
FACOAL140i: Fatty-Acid- Coenzyme A Ligase (Tetradecanoate) | ATP + CoA + tetradecanoate (n-C14:0) -> AMP + Diphosphate + Tetradecanoyl-CoA (n-C14:0CoA) | cytosol | 6.2.1.3 | W9M_RS19745 or W9M_RS20690 or W9M_RS17000 | -
FACOAL160i: C160 Fatty Acid Activation | ATP + CoA + Hexadecanoate (n-C16:0) -> AMP + Palmitoyl-CoA (n-C16:0CoA) + Diphosphate | cytosol | 6.2.1.3 | W9M_RS19745 or W9M_RS20690 or W9M_RS17000 | -
FACOAL161: Fatty-Acid- Coenzyme A Ligase (Hexadecenoate) | ATP + CoA + Hexadecenoate (n-C16:1) <-> AMP + Hexadecenoyl-CoA (n-C16:1CoA) + Diphosphate | cytosol | - | W9M_RS17000 or W9M_RS19745 or W9M_RS20690 | -
FACOAL180i: C180 Fatty Acid Activation | ATP + CoA + octadecanoate (n-C18:0) -> AMP + Diphosphate + Stearoyl-CoA (n-C18:0CoA) | cytosol | 6.2.1.3 | W9M_RS17000 or W9M_RS19745 or W9M_RS20690 | -
FACOAL181i: C181 Fatty Acid Activation | ATP + CoA + octadecenoate (n-C18:1) -> AMP + Octadecenoyl-CoA (n-C18:1CoA) + Diphosphate | cytosol | 6.2.1.3 | W9M_RS17000 or W9M_RS19745 or W9M_RS20690 | -
FACOALAI15: fatty-acid--CoA ligase (ANTEISO15) | ATP + CoA + Fatty acid (Anteiso-C15:0) <-> fa4coa,Anteiso-C15:0 CoA Anteisopentadecanoyl-CoA + AMP + Diphosphate | cytosol | 6.2.1.3 | W9M_RS17000 or W9M_RS20690 or W9M_RS19745 | -
FACOALAI17: fatty-acid--CoA ligase (ANTEISO17) | ATP + CoA + Fatty acid (Anteiso-C17:0) <-> fa12coa,Anteiso-C17:0 CoA Anteisoheptadecanoyl-CoA + AMP + Diphosphate | cytosol | 6.2.1.3 | W9M_RS20690 or W9M_RS19745 or W9M_RS17000 | -
FACOALI14: fatty-acid--CoA ligase (ISO14) | ATP + CoA + Fatty acid (Iso-C14:0) <-> AMP + fa1coa,Iso-C14:0 CoA Isotetradecanoyl-CoA + Diphosphate | cytosol | 6.2.1.3 | W9M_RS17000 or W9M_RS20690 or W9M_RS19745 | -
FACOALI15: fatty-acid--CoA ligase (ISO15) | ATP + CoA + Fatty acid (Iso-C15:0) <-> AMP + fa3coa,Iso-C15:0 CoA Isopentadecanoyl-CoA + Diphosphate | cytosol | 6.2.1.3 | W9M_RS19745 or W9M_RS20690 or W9M_RS17000 | -
FACOALI16: fatty-acid--CoA ligase (ISO16) | ATP + CoA + Fatty acid (iso-C16:0) <-> AMP + fa6coa,Iso-C16:0 CoA Isohexadecanoyl-CoA + Diphosphate | cytosol | 6.2.1.3 | W9M_RS17000 or W9M_RS19745 or W9M_RS20690 | -
FACOALI17: fatty-acid--CoA ligase (ISO17) | ATP + CoA + Fatty acid (Iso-C17:0) <-> AMP + fa11coa, Iso-C17:0 CoA Isoheptadecanoyl-CoA + Diphosphate | cytosol | 6.2.1.3 | W9M_RS17000 or W9M_RS19745 or W9M_RS20690 | -
HACD1: 3-hydroxyacyl-CoA dehydrogenase (acetoacetyl-CoA) | Acetoacetyl-CoA + H+ + NADH <-> (S)-3-hydroxybutanoyl-CoA(4-) + NAD+ | cytosol | 1.1.1.35 | (W9M_RS17100 or W9M_RS17775 or W9M_RS12875 or W9M_RS06925 or W9M_RS20210) and W9M_RS06925 | -
ECOAH1: 3-hydroxyacyl-CoA dehydratase (3-hydroxybutanoyl-CoA) | (S)-3-hydroxybutanoyl-CoA(4-) <-> crotonoyl-CoA(4-) + H2O | cytosol | 4.2.1.17 | W9M_RS21495 or W9M_RS20210 or W9M_RS10995 or W9M_RS18900 or W9M_RS08300 or W9M_RS17125 | -
HACD2: 3-hydroxyacyl-CoA dehydrogenase (3-oxohexanoyl-CoA) | 3-Oxohexanoyl-CoA + H+ + NADH <-> (S)-3-Hydroxyhexanoyl-CoA + NAD+ | cytosol | 1.1.1.35 | (W9M_RS17100 or W9M_RS17775 or W9M_RS12875 or W9M_RS20210 or W9M_RS06925) and W9M_RS06925 | -
HACD3: 3-hydroxyacyl-CoA dehydrogenase (3-oxooctanoyl-CoA) | 3-Oxooctanoyl-CoA + H+ + NADH <-> (S)-3-Hydroxyoctanoyl-CoA + NAD+ | cytosol | 1.1.1.35 | W9M_RS06925 and (W9M_RS17100 or W9M_RS17775 or W9M_RS12875 or W9M_RS20210 or W9M_RS06925) | -
ECOAH3: 3-hydroxyacyl-CoA dehydratase (3-hydroxyoctanoyl-CoA) | (S)-3-Hydroxyoctanoyl-CoA <-> H2O + trans-Oct-2-enoyl-CoA | cytosol | 4.2.1.17 | W9M_RS21495 or W9M_RS17125 or W9M_RS08300 or W9M_RS18900 or W9M_RS10995 or W9M_RS20210 | -
ACOAD3rev: acyl-CoA dehydrogenase (octanoyl-CoA), reversed | H+ + NADH + trans-Oct-2-enoyl-CoA -> NAD+ + Octanoyl-CoA (n-C8:0CoA) | cytosol | 1.3.8.7, 1.3.8.8 | W9M_RS21530 or W9M_RS06180 or W9M_RS06380 or W9M_RS12220 or W9M_RS14310 or W9M_RS11940 | -
HACD4: 3-hydroxyacyl-CoA dehydrogenase (3-oxodecanoyl-CoA) | 3-Oxodecanoyl-CoA + H+ + NADH <-> (S)-3-Hydroxydecanoyl-CoA + NAD+ | cytosol | 1.1.1.35 | W9M_RS06925 and (W9M_RS20210 or W9M_RS06925 or W9M_RS12875 or W9M_RS17775 or W9M_RS17100) | -
ECOAH4: 3-hydroxyacyl-CoA dehydratase (3-hydroxydecanoyl-CoA) | (S)-3-Hydroxydecanoyl-CoA <-> trans-Dec-2-enoyl-CoA + H2O | cytosol | 4.2.1.17 | W9M_RS21495 or W9M_RS18900 or W9M_RS17125 or W9M_RS08300 or W9M_RS20210 or W9M_RS10995 | -
ACOAD4rev: acyl-CoA dehydrogenase (decanoyl-CoA), reversed | trans-Dec-2-enoyl-CoA + H+ + NADH -> Decanoyl-CoA (n-C10:0CoA) + NAD+ | cytosol | 1.3.8.7, 1.3.8.8 | W9M_RS14310 or W9M_RS11940 or W9M_RS21530 or W9M_RS12220 or W9M_RS06180 or W9M_RS06380 | -
HACD5: 3-hydroxyacyl-CoA dehydrogenase (3-oxododecanoyl-CoA) | 3-Oxododecanoyl-CoA + H+ + NADH <-> (S)-3-Hydroxydodecanoyl-CoA + NAD+ | cytosol | 1.1.1.35 | (W9M_RS20210 or W9M_RS06925 or W9M_RS12875 or W9M_RS17775 or W9M_RS17100) and W9M_RS06925 | -
ECOAH5: 3-hydroxyacyl-CoA dehydratase (3-hydroxydodecanoyl-CoA) | (S)-3-Hydroxydodecanoyl-CoA <-> trans-Dodec-2-enoyl-CoA + H2O | cytosol | 4.2.1.17 | W9M_RS10995 or W9M_RS20210 or W9M_RS17125 or W9M_RS08300 or W9M_RS18900 or W9M_RS21495 | -
ACOAD5rev: acyl-CoA dehydrogenase (dodecanoyl-CoA), reversed | trans-Dodec-2-enoyl-CoA + H+ + NADH -> Dodecanoyl-CoA (n-C12:0CoA) + NAD+ | cytosol | 1.3.8.7, 1.3.8.8 | W9M_RS11940 or W9M_RS14310 or W9M_RS12220 or W9M_RS06380 or W9M_RS06180 or W9M_RS21530 | -
HACD6: 3-hydroxyacyl-CoA dehydrogenase (3-oxotetradecanoyl-CoA) | 3-Oxotetradecanoyl-CoA + H+ + NADH <-> (S)-3-Hydroxytetradecanoyl-CoA + NAD+ | cytosol | 1.1.1.35 | (W9M_RS20210 or W9M_RS06925 or W9M_RS12875 or W9M_RS17775 or W9M_RS17100) and W9M_RS06925 | -
ECOAH6: 3-hydroxyacyl-CoA dehydratase (3-hydroxytetradecanoyl-CoA) | (S)-3-Hydroxytetradecanoyl-CoA <-> H2O + trans-Tetradec-2-enoyl-CoA | cytosol | 4.2.1.17 | W9M_RS17125 or W9M_RS08300 or W9M_RS18900 or W9M_RS10995 or W9M_RS20210 or W9M_RS21495 | -
ACOAD6rev: acyl-CoA dehydrogenase (tetradecanoyl-CoA), reversed | H+ + NADH + trans-Tetradec-2-enoyl-CoA -> NAD+ + Tetradecanoyl-CoA (n-C14:0CoA) | cytosol | 1.3.8.7, 1.3.8.8 | W9M_RS11940 or W9M_RS14310 or W9M_RS06180 or W9M_RS06380 or W9M_RS12220 or W9M_RS21530 | -
HACD7: 3-hydroxyacyl-CoA dehydrogenase (3-oxohexadecanoyl-CoA) | 3-oxopalmitoyl-CoA(4-) + H+ + NADH <-> (S)-3-Hydroxyhexadecanoyl-CoA + NAD+ | cytosol | 1.1.1.35 | W9M_RS06925 and (W9M_RS12875 or W9M_RS20210 or W9M_RS06925 or W9M_RS17100 or W9M_RS17775) | -
ECOAH7: 3-hydroxyacyl-CoA dehydratase (3-hydroxyhexadecanoyl-CoA) | (S)-3-Hydroxyhexadecanoyl-CoA <-> H2O + trans-Hexadec-2-enoyl-CoA | cytosol | 4.2.1.17 | W9M_RS10995 or W9M_RS20210 or W9M_RS17125 or W9M_RS08300 or W9M_RS18900 or W9M_RS21495 | -
ACOAD7i: acyl-CoA dehydrogenase (hexadecanoyl-CoA), irreversible | H+ + trans-Hexadec-2-enoyl-CoA + NADH -> NAD+ + Palmitoyl-CoA (n-C16:0CoA) | cytosol | 1.3.8.7, 1.3.8.8 | W9M_RS21530 or W9M_RS06180 or W9M_RS06380 or W9M_RS12220 or W9M_RS14310 or W9M_RS11940 | -
HADPCOADH3: 3-hydroxyadipyl-CoA dehydrogenase (NADH) | (3S)-3-Hydroxyadipyl-CoA + NAD+ -> H+ + NADH + 3-Oxoadipyl-CoA | cytosol | 1.1.1.35 | (W9M_RS17775 or W9M_RS17100 or W9M_RS06925 or W9M_RS20210 or W9M_RS12875) and W9M_RS06925 | -